One subsystem of iCN718 strain model 470.3351, a genome-scale metabolic model of Acinetobacter baumannii strain 470.3351: 24 reactions and 29 genes.

1. Glycerophosphodiester phosphodiesterase (Glycerophosphocholine), EC 3.1.4.2, 3.1.4.46
   Sn-Glycero-3-phosphocholine + H2O → Choline C5H14NO + Glycerol 3-phosphate + H+  (cytosol)
   Genes: ABAYE0604 or ABAYE0826

2. Glycerol-3-phosphate dehydrogenase (NADP), EC 1.1.1.94
   Glycerol 3-phosphate + NADP+ → Dihydroxyacetone phosphate + H+ + NADPH  (cytosol)
   Genes: ABAYE1223

3. Glycerol-3-phosphate dehydrogenase (menaquinone-8)
   Glycerol 3-phosphate + Menaquinone 8 ⇌ Dihydroxyacetone phosphate + Menaquinol 8  (cytosol)
   Genes: ABAYE0817

4. Glycerol 3 phosphate dehydrogenase  menaquinone 7
   Glycerol 3-phosphate + Menaquinone 7 C46H64O2 ⇌ Dihydroxyacetone phosphate + Menaquinol 7 C46H66O2  (cytosol)
   Genes: ABAYE0817

5. Glycerol 3 phosphate dehydrogenase  NAD, EC 1.1.1.8, 1.1.1.94
   Dihydroxyacetone phosphate + H+ + NADH → Glycerol 3-phosphate + NAD+  (cytosol)
   Genes: ABAYE1223

6. Glycerol-3-phosphate dehydrogenase (ubiquinone-8)
   Glycerol 3-phosphate + Ubiquinone-8 → Dihydroxyacetone phosphate + Ubiquinol-8  (cytosol)
   Genes: ABAYE0817

7. Phosphatidylglycerol synthase (n-C16:0), EC 2.7.8.5
   CDP-1,2-dihexadecanoylglycerol + Glycerol 3-phosphate ⇌ CMP C9H12N3O8P + H+ + Phosphatidylglycerophosphate (dihexadecanoyl, n-C16:0)  (cytosol)
   Genes: ABAYE3463

8. Phosphatidylserine syntase (n-C16:0), EC 2.7.8.8
   CDP-1,2-dihexadecanoylglycerol + L-Serine ⇌ CMP C9H12N3O8P + H+ + Phosphatidylserine (dihexadecanoyl, n-C16:0)  (cytosol)
   Genes: ABAYE0470

9. CLS
   CDP-1,2-dihexadecanoylglycerol + Phosphatidylglycerol (dihexadecanoyl, n-C16:0) ⇌ Cardiolipin (tetrahexadecanoyl, n-C16:0) + CMP C9H12N3O8P  (cytosol)

10. Phosphatidylserine decarboxylase (n-C16:0), EC 4.1.1.65
   H+ + Phosphatidylserine (dihexadecanoyl, n-C16:0) → CO2 + Phosphatidylethanolamine (dihexadecanoyl, n-C16:0)  (cytosol)
   Genes: ABAYE0104

11. PEPHL
   Phosphatidylethanolamine (dihexadecanoyl, n-C16:0) ⇌ 2-Acyl-sn-glycero-3-phosphoethanolamine (n-C16:0) + 0.041 Beta hydroxy dodecanoic acid + 0.015 Decanoic acid + 0.048 Dodecanoic acid + 0.017 Heptadecanoic acid + 0.016 Heptadecenoic acid + 0.281 Hexadecanoic acid + 0.192 Hexadecenoic acid + 0.008 Octadecanoic acid + 0.375 Octadecenoic acid + 0.003 Pentadecanoic acid + 0.003 Tetradecanoic acid  (cytosol)
   Genes: ABAYE1646

12. G3POACTF
   0.041 Beta hydroxy dodecanoic acid + 0.015 Decanoyl acyl carrier protein + 0.048 Dodecanoyl-ACP + Glycerol 3-phosphate + 0.017 Heptadecanoyl-ACP + 0.016 Heptadecenoyl-ACP + 0.281 Hexanoyl acyl carrier protein + 0.192 Hexadecenoyl-ACP + 0.008 Octanoyl acyl carrier protein + 0.375 Octadecenoyl-ACP + 0.003 Pentadecanoyl-ACP + 0.003 Tetradecanoyl-ACP ⇌ 0.958 Acyl carrier protein + 1-acyl-sn-glycerol 3-phosphate  (cytosol)
   Genes: ABAYE0397

13. AGLPACTF
   1-acyl-sn-glycerol 3-phosphate + 0.041 Beta hydroxy dodecanoic acid + 0.015 Decanoyl acyl carrier protein + 0.048 Dodecanoyl-ACP + 0.017 Heptadecanoyl-ACP + 0.016 Heptadecenoyl-ACP + 0.281 Hexanoyl acyl carrier protein + 0.192 Hexadecenoyl-ACP + 0.008 Octanoyl acyl carrier protein + 0.375 Octadecenoyl-ACP + 0.003 Pentadecanoyl-ACP + 0.003 Tetradecanoyl-ACP ⇌ 0.958 Acyl carrier protein + 0.958 1,2-dihexadecanoyl-sn-glycerol 3-phosphate  (cytosol)
   Genes: ABAYE0497

14. CDP-diacylglycerol synthetase (n-C16:0), EC 2.7.7.41
   CTP C9H12N3O14P3 + H+ + 1,2-dihexadecanoyl-sn-glycerol 3-phosphate ⇌ CDP-1,2-dihexadecanoylglycerol + Diphosphate  (cytosol)
   Genes: ABAYE1580

15. PLCE
   Phosphatidylethanolamine (dihexadecanoyl, n-C16:0) ⇌ 1,2-Diacyl-sn-glycerol (dihexadecanoyl, n-C16:0) + Ethanolamine phosphate  (cytosol)
   Genes: ABAYE1520 or ABAYE3825

16. Diacylglycerol kinase (n-C16:0), EC 2.7.1.107
   1,2-Diacyl-sn-glycerol (dihexadecanoyl, n-C16:0) + ATP C10H12N5O13P3 → ADP C10H12N5O10P2 + H+ + 1,2-dihexadecanoyl-sn-glycerol 3-phosphate  (cytosol)
   Genes: ABAYE0824

17. PLCC
   Phosphatidylcholine(16:0/16:0) ⇌ 1,2-Diacyl-sn-glycerol (dihexadecanoyl, n-C16:0) + Choline phosphate  (cytosol)
   Genes: ABAYE1520 or ABAYE3825

18. PLCG
   Phosphatidylglycerol (dihexadecanoyl, n-C16:0) ⇌ 1,2-Diacyl-sn-glycerol (dihexadecanoyl, n-C16:0) + Glycerol 3-phosphate  (cytosol)
   Genes: ABAYE1520 or ABAYE3825

19. ACTF
   Acetyl-CoA + Glycerol 3-phosphate → 2-acyl-sn-glycerol 3-phosphate + CoA  (cytosol)
   Genes: ABAYE0497 or ABAYE0625 or ABAYE1513 or ABAYE1675 or ABAYE1715 or ABAYE2153 or ABAYE2367 or ABAYE2457 or ABAYE2483 or ABAYE3572 or ABAYE3588 or ABAYE3697

20. PSPHL
   Phosphatidylserine (dihexadecanoyl, n-C16:0) → 2-acyl-sn-glycero-3-phosphoserine + 0.041 Beta hydroxy dodecanoic acid + 0.015 Decanoic acid + 0.048 Dodecanoic acid + 0.017 Heptadecanoic acid + 0.016 Heptadecenoic acid + 0.281 Hexadecanoic acid + 0.192 Hexadecenoic acid + 0.008 Octadecanoic acid + 0.375 Octadecenoic acid + 0.003 Pentadecanoic acid + 0.003 Tetradecanoic acid  (cytosol)
   Genes: ABAYE1646

21. Phosphatidylglycerol phosphate phosphatase (n-C16:0), EC 3.1.3.27
   H2O + Phosphatidylglycerophosphate (dihexadecanoyl, n-C16:0) → Phosphatidylglycerol (dihexadecanoyl, n-C16:0) + Phosphate  (cytosol)
   Genes: ABAYE0749 or ABAYE3269

22. Glycerophosphodiester phosphodiesterase (Glycerophosphoethanolamine), EC 3.1.4.2, 3.1.4.46
   Sn-Glycero-3-phosphoethanolamine + H2O → Ethanolamine + Glycerol 3-phosphate + H+  (cytosol)
   Genes: ABAYE0604 or ABAYE0826

23. Ethanolamine ammonia-lyase, EC 4.3.1.7
   Ethanolamine → Acetaldehyde + Ammonium  (cytosol)
   Genes: ABAYE1457 and ABAYE1458

24. PCPHL
   Phosphatidylcholine(16:0/16:0) → 2-acyl-sn-glycero-3-phosphatidylcholine + 0.041 Beta hydroxy dodecanoic acid + 0.015 Decanoic acid + 0.048 Dodecanoic acid + 0.017 Heptadecanoic acid + 0.016 Heptadecenoic acid + 0.281 Hexadecanoic acid + 0.192 Hexadecenoic acid + 0.008 Octadecanoic acid + 0.375 Octadecenoic acid + 0.003 Pentadecanoic acid + 0.003 Tetradecanoic acid  (cytosol)
   Genes: ABAYE1646

Genes: ABAYE1223, ABAYE0817, ABAYE0824, ABAYE0604, ABAYE0826, ABAYE1580, ABAYE0470, ABAYE0104, ABAYE3463, ABAYE0749, ABAYE3269, ABAYE1457, ABAYE1458, ABAYE0497, ABAYE0625, ABAYE1513, ABAYE1675, ABAYE1715, ABAYE2153, ABAYE2367, ABAYE2457, ABAYE2483, ABAYE3572, ABAYE3588, ABAYE3697, ABAYE0397, ABAYE1646, ABAYE1520, ABAYE3825

Subsystem: Glycerophospholipid metabolism